A KEGG organism pathway
Organism: Candidatus Hodgkinia cicadicola TETUND1 (Prokaryotes > Bacteria > Alphaproteobacteria > Hodgkinia)
Genes are placed on KEGG's reference pathway by orthology. The organism may not use every step.
Only part of this genome's gene assignments is listed here.

Reaction sequence 1:
1) L-Serine <=> O-Acetyl-L-serine. L-Serine + Acetyl-CoA <=> O-Acetyl-L-serine + CoA (R00586, EC 2.3.1.30). Catalysed by serine O-acetyltransferase: cysE (HCTETUND1_078).
2) O-Acetyl-L-serine + Hydrogen sulfide => L-Cysteine. O-Acetyl-L-serine + Hydrogen sulfide <=> L-Cysteine + Acetate (R00897, EC 2.5.1.47). Catalysed by cysteine synthase: cysK (HCTETUND1_047).

Further reactions:
* L-Cystathionine => L-Homocysteine. L-Cystathionine + H2O <=> L-Homocysteine + Ammonia + Pyruvate (R01286, EC 4.4.1.13). Catalysed by cysteine-S-conjugate beta-lyase: metC (HCTETUND1_077).
* L-Cysteine <=> Pyruvate. L-Cysteine + H2O <=> Hydrogen sulfide + Pyruvate + Ammonia (R00782, EC 4.4.1.13). Catalysed by cysteine-S-conjugate beta-lyase: metC.
* L-Cystine => Thiocysteine. L-Cystine + H2O <=> Pyruvate + Ammonia + Thiocysteine (R02408, EC 4.4.1.13). Catalysed by cysteine-S-conjugate beta-lyase: metC.
* O-Phospho-L-serine => L-Cysteine. O-Phospho-L-serine + Hydrogen sulfide <=> L-Cysteine + Orthophosphate (R07274, EC 2.5.1.47). Catalysed by cysteine synthase: cysK.

This pathway is Cysteine and methionine metabolism - Candidatus Hodgkinia cicadicola TETUND1.
KEGG pathway hcc00270
Class: Metabolism > Amino acid metabolism

Modules complete in this genome:
* Cysteine biosynthesis, serine => cysteine (M00021)
